Pyrimidine metabolism in Saccharomyces cerevisiae S288C
Subsystem of The Consensus Genome-Scale Metabolic Model of Yeast (hongzhonglu/digital_cell_course), a genome-scale metabolic model of Saccharomyces cerevisiae S288C. It holds 54 reactions and 27 genes.

reaction | equation | compartment | EC | gene rule | PMID
carbamoyl-phosphate synthase (glutamine-hydrolysing) | 2 ATP + bicarbonate + H2O + L-glutamine -> 2 ADP + carbamoyl phosphate + 2 H+ + L-glutamate + phosphate | cytoplasm | 2.1.3.2, 6.3.5.5 | URA2 [YJL130C] and CPA2 [YJR109C] and CPA1 [YOR303W] | -
aspartate carbamoyltransferase | carbamoyl phosphate + L-aspartate -> H+ + N-carbamoyl-L-aspartate + phosphate | cytoplasm | 2.1.3.2, 6.3.5.5 | URA2 [YJL130C] | -
dihydroorotase | (S)-dihydroorotate + H2O <-> H+ + N-carbamoyl-L-aspartate | cytoplasm | 3.5.2.3 | URA4 [YLR420W] | 2897615
dCMP deaminase | dCMP + H+ + H2O <-> ammonium + dUMP | cytoplasm | 3.5.4.12 | DCD1 [YHR144C] | -
thymidylate synthase | 5,10-methylenetetrahydrofolate + dUMP -> dihydrofolic acid + dTMP | cytoplasm | 2.1.1.45 | CDC21 [YOR074C] | -
dTMP kinase | ATP + dTMP -> ADP + dTDP | cytoplasm | 2.7.4.9 | CDC8 [YJR057W] | -
nucleoside diphosphate kinase | ATP + dTDP -> ADP + dTTP | cytoplasm | 2.7.4.6 | YNK1 [YKL067W] | -
5'-nucleotidase (dTMP) | dTMP + H2O -> phosphate + thymidine | cytoplasm | - | YGK1 [YGL101W] or YBR242W | -
thymidine kinase (ATP:thymidine) | ATP + thymidine -> ADP + dTMP + H+ | cytoplasm | - | - | -
5'-nucleotidase (dUMP) | dUMP + H2O -> 2'-deoxyuridine + phosphate | cytoplasm | - | - | -
deoxyuridine kinase (ATP:deoxyuridine) | 2'-deoxyuridine + ATP -> ADP + dUMP + H+ | cytoplasm | - | - | -
dihydoorotic acid dehydrogenase | (S)-dihydroorotate + fumarate -> orotate + succinate | cytoplasm | 1.3.98.1 | URA1 [YKL216W] | 1409592
orotate phosphoribosyltransferase | diphosphate + orotidine 5'-(dihydrogen phosphate) <-> orotate + PRPP | cytoplasm | 2.4.2.10 | URA5 [YML106W] or URA10 [YMR271C] | -
uracil phosphoribosyltransferase | PRPP + uracil -> diphosphate + UMP | cytoplasm | 2.4.2.9 | FUR1 [YHR128W] | -
UMP kinase | ATP + UMP -> ADP + UDP | cytoplasm | 2.7.4.14 | URA6 [YKL024C] | -
nucleoside diphosphatase | H2O + UDP -> H+ + phosphate + UMP | cytoplasm | 3.6.1.5 | YND1 [YER005W] | 10409709
nucleoside diphosphate kinase | ATP + dUDP <-> ADP + dUTP | cytoplasm | 2.7.4.6 | YNK1 [YKL067W] | -
nucleoside-diphosphate kinase (ATP:UDP) | ATP + UDP -> ADP + UTP | cytoplasm | 2.7.4.6 | YNK1 [YKL067W] | -
CTP synthase (NH3) | ammonium + ATP + UTP -> ADP + CTP + 2 H+ + phosphate | cytoplasm | 6.3.4.2 | URA7 [YBL039C] or URA8 [YJR103W] | -
nucleoside triphosphatase | CTP + H2O -> CDP + H+ + phosphate | cytoplasm | 3.6.1.5 | YND1 [YER005W] | -
nucleoside diphosphatase | CDP + H2O -> CMP + H+ + phosphate | cytoplasm | 3.6.1.5 | YND1 [YER005W] | -
nucleoside diphosphate kinase | ATP + CDP -> ADP + CTP | cytoplasm | 2.7.4.6 | YNK1 [YKL067W] | -
ribonucleoside-triphosphate reductase (CTP) | CTP + H+ + TRX1 -> dCTP + H2O + TRX1 disulphide | cytoplasm | - | TRX2 [YGR209C] | -
ribonucleotide reductase | CDP + H+ + TRX1 -> dCDP + H2O + TRX1 disulphide | cytoplasm | 1.17.4.1 | RNR1 [YER070W] or RNR4 [YGR180C] or RNR3 [YIL066C] or RNR2 [YJL026W] | -
nucleoside diphosphate kinase | ATP + dCDP -> ADP + dCTP | cytoplasm | 2.7.4.6 | YNK1 [YKL067W] | -
cytidylate kinase (dCMP) | ATP + dCMP <-> ADP + dCDP | cytoplasm | - | URA6 [YKL024C] | -
nucleoside triphosphatase | H2O + UTP -> H+ + phosphate + UDP | cytoplasm | 3.6.1.5 | YND1 [YER005W] | 10409709
ribonucleoside-triphosphate reductase (UTP) | H+ + UTP + TRX1 -> dUTP + H2O + TRX1 disulphide | cytoplasm | - | TRX2 [YGR209C] | -
orotidine-5'-phosphate decarboxylase | H+ + orotidine 5'-(dihydrogen phosphate) -> CO2 + UMP | cytoplasm | 4.1.1.23 | URA3 [YEL021W] | -
ribonucleotide reductase | CDP + H+ + TRX1 -> dCDP + H2O + TRX1 disulphide | nucleus | 1.17.4.1 | RNR1 [YER070W] or RNR4 [YGR180C] or RNR3 [YIL066C] or RNR2 [YJL026W] | -
5'-nucleotidase (dCMP) | dCMP + H2O -> deoxycytidine + phosphate | cytoplasm | - | YGK1 [YGL101W] or YBR242W | -
deoxycytidine deaminase | deoxycytidine + H+ + H2O -> 2'-deoxyuridine + ammonium | cytoplasm | 3.5.4.5 | CDD1 [YLR245C] | -
CMP nucleosidase | CMP + H2O -> cytosine + ribose-5-phosphate | cytoplasm | - | - | -
cytosine deaminase | cytosine + H+ + H2O -> ammonium + uracil | cytoplasm | 3.5.4.1 | FCY1 [YPR062W] | -
pyrimidine-nucleoside phosphorylase (uracil) | phosphate + uridine <-> alpha-D-ribose 1-phosphate(2-) + uracil | cytoplasm | - | - | -
cytidylate kinase (CMP) | ATP + CMP -> ADP + CDP | cytoplasm | - | URA6 [YKL024C] | -
alkaline phosphatase | H2O + uridine 2'-phosphate -> phosphate + uridine | cytoplasm | 3.1.3.- | - | -
uridine hydrolase | H2O + uridine -> D-ribose + uracil | cytoplasm | 3.2.2.3 | URH1 [YDR400W] | 23670538
Uridine 3'-monophosphate phosphohydrolase | H2O + 3'-UMP -> phosphate + uridine | cytoplasm | 3.1.3.6 | - | -
alkaline phosphatase | H2O + cytidine 2'-phosphate -> cytidine + phosphate | cytoplasm | 3.1.3.- | - | -
cytidine deaminase | cytidine + H+ + H2O -> ammonium + uridine | cytoplasm | 3.5.4.5 | CDD1 [YLR245C] | -
cytidine nucleosidase | cytidine + H2O -> cytosine + D-ribose | cytoplasm | 3.2.2.3 | URH1 [YDR400W] | -
deoxynucleotide 3'-phosphatase | H2O + thymidine 3'-monophosphate -> phosphate + thymidine | cytoplasm | 3.1.3.34 | - | -
nucleotide-specific phosphatase (thymidine 5'-monophosphate) | H2O + thymidine 5'-monophosphate -> phosphate + thymidine | cytoplasm | - | - | -
5-methylcytosine deaminase | H+ + H2O + 5-methylcytosine -> ammonium + thymine | cytoplasm | 3.5.4.1 | FCY1 [YPR062W] | -
nucleoside diphosphate kinase | ATP + CDP -> ADP + CTP | mitochondrion | 2.7.4.6 | YNK1 [YKL067W] | -
nucleoside diphosphate kinase | ATP + dADP -> ADP + dATP | mitochondrion | 2.7.4.6 | YNK1 [YKL067W] | -
nucleoside diphosphate kinase | ATP + dCDP -> ADP + dCTP | mitochondrion | 2.7.4.6 | YNK1 [YKL067W] | -
nucleoside diphosphate kinase | ATP + dGDP -> ADP + dGTP | mitochondrion | 2.7.4.6 | YNK1 [YKL067W] | -
nucleoside diphosphate kinase | ATP + dTDP -> ADP + dTTP | mitochondrion | 2.7.4.6 | YNK1 [YKL067W] | -
nucleoside diphosphate kinase | ATP + GDP -> ADP + GTP | mitochondrion | 2.7.4.6 | YNK1 [YKL067W] | -
nucleoside diphosphate kinase | ATP + IDP -> ADP + ITP | mitochondrion | 2.7.4.6 | YNK1 [YKL067W] | -
nucleoside diphosphate kinase | ATP + dIDP <-> ADP + dITP | mitochondrion | 2.7.4.6 | YNK1 [YKL067W] | -
nucleoside diphosphate kinase | ATP + dUDP <-> ADP + dUTP | mitochondrion | 2.7.4.6 | YNK1 [YKL067W] | -